One subsystem of AGORA2 Acinetobacter baumannii NIPH 410, a genome-scale metabolic model of Acinetobacter baumannii NIPH 410, version 2.01: 18 reactions and 25 genes.

1. 3-deoxy-D-arabino-heptulosonate 7-phosphate synthetase, EC 4.1.2.15
   D-Erythrose 4-phosphate + H2O + Phosphoenolpyruvate => 2-Dehydro-3-deoxy-D-arabino-heptonate 7-phosphate + phosphate  (cytosol)
   Genes: unknown gene and (F910_RS14290 or F910_RS15580) and unknown gene
   MetaNetX MNXR1486

2. 3-dehydroquinate synthase, EC 4.2.3.4
   2-Dehydro-3-deoxy-D-arabino-heptonate 7-phosphate => 3-Dehydroquinate + phosphate  (cytosol)
   Genes: F910_RS07105
   MetaNetX MNXR1594

3. 3-dehydroquinate dehydratase, irreversible, EC 4.2.1.10
   3-Dehydroquinate => 3-Dehydroshikimate + H2O  (cytosol)
   Genes: F910_RS14410 or F910_RS13740
   MetaNetX MNXR55233

4. 3-Dehydroshikimate hydro-lyase, EC 4.2.1.118
   3-Dehydroshikimate => Protocatechuate + H2O  (cytosol)
   Genes: F910_RS14415
   MetaNetX MNXR68718

5. shikimate dehydrogenase, EC 1.1.1.25
   3-Dehydroshikimate + H+ + NADPH <=> NADP+ + Shikimate  (cytosol)
   Genes: F910_RS07500
   MetaNetX MNXR55917

6. shikimate kinase, EC 2.7.1.71
   ATP + Shikimate => ADP + H+ + Shikimate 5-phosphate  (cytosol)
   Genes: 1217634.3.313_1.peg
   MetaNetX MNXR4842

7. 3-phosphoshikimate 1-carboxyvinyltransferase, EC 2.5.1.19
   Phosphoenolpyruvate + Shikimate 5-phosphate <=> 5-O-(1-Carboxyvinyl)-3-phosphoshikimate + phosphate  (cytosol)
   Genes: 1217634.3.1376_23.peg
   MetaNetX MNXR4464

8. chorismate synthase, EC 4.2.3.5
   5-O-(1-Carboxyvinyl)-3-phosphoshikimate => chorismate + phosphate  (cytosol)
   Genes: 1217634.3.1997.peg
   MetaNetX MNXR1160

9. chorismate mutase, EC 5.4.99.5
   chorismate => Prephenate  (cytosol)
   Genes: 1217634.3.1375_10_13.peg
   MetaNetX MNXR1159

10. L-arogenate:2-oxoglutarate aminotransferase, EC 2.6.1.57
   L-Arogenate + Oxaloacetate <=> L-aspartate + Prephenate  (cytosol)
   Genes: 1217634.3.112_21.peg or 1217634.3.1354_21.peg or 1217634.3.1356_21.peg or 1217634.3.1670_21.peg or 1217634.3.2303_21.peg or 1217634.3.2315_21.peg or 1217634.3.3150_20.peg or 1217634.3.3597_21.peg or 1217634.3.3730_16.peg or 1217634.3.49_21.peg or 1217634.3.987_21.peg
   MetaNetX MNXR8691

11. prephenate dehydratase, EC 4.2.1.51
   H+ + Prephenate => CO2 + H2O + keto-phenylpyruvate  (cytosol)
   Genes: 1217634.3.1375_10_13.peg
   MetaNetX MNXR4404

12. Phenylalanine Transaminase, EC 2.6.1.1, 2.6.1.42, 2.6.1.5, 2.6.1.57, 2.6.1.58, 2.6.1.9
   2-Oxoglutarate + L-phenylalanine <=> L-glutamate + keto-phenylpyruvate  (cytosol)
   Genes: 1217634.3.112_21.peg or 1217634.3.1354_21.peg or 1217634.3.1356_21.peg or 1217634.3.1670_21.peg or 1217634.3.2303_21.peg or 1217634.3.2315_21.peg or 1217634.3.3150_20.peg or 1217634.3.3597_21.peg or 1217634.3.3730_16.peg or 1217634.3.49_21.peg or 1217634.3.987_21.peg
   Rhea 25155; KEGG R00694; MetaNetX MNXR102631

13. Phenylpyruvate:Oxygen Oxidoreductase (Hydroxylating, Decarboxylating), EC 1.13.11.27
   O2 + keto-phenylpyruvate => 2-Hydroxyphenylacetate + CO2  (cytosol)
   Genes: F910_RS05905
   Rhea 31110; KEGG R01372; MetaNetX MNXR103126

14. Quinate:pyrroloquinoline-quinone 5-oxidoreductase, EC 1.1.99.25
   Pyrroloquinoline-quinone + Quinate => 3-Dehydroquinate + Reduced pyrroloquinoline-quinone  (cytosol)
   Genes: F910_RS14425
   MetaNetX MNXR84091

15. Phenylacetaldehyde:NAD+ Oxidoreductase Phenylalanine Metabolism Styrene Degradation, EC 1.2.1.5
   H2O + NAD+ + phenylacetaldehyde => 2 H+ + NADH + phenylacetate  (cytosol)
   Genes: F910_RS14555
   MetaNetX MNXR652

16. Phenylacetate Coenzyme A Ligase, EC 6.2.1.30
   ATP + CoA + phenylacetate => AMP + phenylacetyl-CoA(4-) + Diphosphate  (cytosol)
   Rhea 20959; KEGG R02539; MetaNetX MNXR102315

17. predicted multicomponent oxygenase/reductase subunit for phenylacetic acid degradation, EC 1.14.13.149
   H2O + O2 + phenylacetyl-CoA(4-) => cis-dihydrodiol derivative of phenylacetyl-CoA  (cytosol)

18. Beta-ketoadipyl-CoA thiolase, EC 2.3.1.16
   CoA + cis-dihydrodiol derivative of phenylacetyl-CoA + H2O => Acetyl-CoA + 3-hydroxyadipyl-CoA  (cytosol)

Subsystem: Phenylalanine metabolism